One subsystem of SRR22360833_bin.26 (ParkinsonLab/Chicken_microbiome), a genome-scale metabolic model of an organism or community that the file does not name: 5 reactions and 5 genes.
The model file names no subsystems; reactions are grouped by the subsystem or pathway that their identifiers have in BiGG, VMH, KEGG or MetaCyc, so a group may be only a fragment of its pathway.

1. Phosphoenolpyruvate:UDP-N-acetyl-D-glucosamine 1-carboxyvinyl-transferase, EC 2.5.1.7
   Phosphoenolpyruvate + UDP-N-acetylglucosamine => Phosphate + UDP-N-acetylglucosamine enolpyruvate  (cytosol)
   Genes: k141_102331_14693_13446

2. D-AlanineD-Alanine ligase (ADP-forming), EC 6.3.2.4
   ATP + 2 D-Alanine => H+ + ADP + Phosphate + Ala-Ala  (cytosol)
   Genes: k141_151607_3189_4223

3. UDP-N-acetylmuramate:L-alanine ligase (ADP-forming), EC 6.3.2.8
   ATP + L-Alanine + UDP-MurNAc => H+ + ADP + Phosphate + UDP-N-acetylmuramoyl-L-alanine  (cytosol)
   Genes: k141_9539_1951_3219

4. UDP-N-acetylmuramoyl-L-alanine:D-glutamate ligase(ADP-forming), EC 6.3.2.9
   ATP + D-Glutamate + UDP-N-acetylmuramoyl-L-alanine => H+ + ADP + Phosphate + UDP-N-acetylmuramoyl-L-alanyl-D-glutamate  (cytosol)
   Genes: k141_3492_3019_1763

5. UDP-N-acetylmuramoyl-L-alanyl-D-glutamate:(L)-meso-2,6-diaminoheptanedioate gamma-ligase (ADP-forming), EC 6.3.2.13
   ATP + UDP-N-acetylmuramoyl-L-alanyl-D-glutamate + meso-2,6-Diaminopimelate => H+ + ADP + Phosphate + UDP-N-acetylmuramoyl-L-alanyl-D-gamma-glutamyl-meso-2-6-diaminopimelate  (cytosol)
   Genes: k141_3492_5405_4041

Genes: k141_102331_14693_13446, k141_151607_3189_4223, k141_3492_3019_1763, k141_3492_5405_4041, k141_9539_1951_3219

Subsystem: UDP-N-acetylmuramoyl-pentapeptide biosynthesis I (meso-diaminopimelate containing)